# Biosynthesis of amino acids - Sandaracinobacteroides saxicola
KEGG pathway sand01230
Organism: Sandaracinobacteroides saxicola (Prokaryotes > Bacteria > Alphaproteobacteria > Sandaracinobacteroides)
The steps and any description are KEGG's general ones. This genome's genes are matched to them by orthology.
Class: Pathway map

This map presents a modular architecture of the biosynthesis pathways of twenty amino acids, which may be viewed as consisting of the core part and its extensions. The core part is the KEGG module for conversion of three-carbon compounds from glyceraldehyde-3P to pyruvate, together with the pathways around serine and glycine. This KEGG module is the most conserved one in the KEGG MODULE database and is found in almost all the completely sequenced genomes. The extensions are the pathways containing the reaction modules RM001, RM033, RM032, and RM002 for biosynthesis of branched-chain amino acids (left) and basic amino acids (bottom), and the pathways for biosynthesis of histidine and aromatic amino acids (top right). It is interesting to note that the so-called essential amino acids that cannot be synthesized in human and other organisms generally appear in these extensions. Furthermore, the bottom extension of basic amino acids appears to be most divergent containing multiple pathways for lysine biosynthesis and multiple gene sets for arginine biosynthesis.

## Valine/isoleucine biosynthesis, pyruvate => valine / 2-oxobutanoate => isoleucine (module M00019, complete in this genome)
1. Pyruvate => (S)-2-Acetolactate. (S)-2-Acetolactate + CO2 <=> 2 Pyruvate (R00226, EC 2.2.1.6). Catalysed by acetolactate synthase I/II/III large subunit: H3309_00080, H3309_00335; acetolactate synthase I/III small subunit: ilvN (H3309_00070).
2. (S)-2-Acetolactate <=> 3-Hydroxy-3-methyl-2-oxobutanoic acid (R05071, EC 1.1.1.86). Catalysed by ketol-acid reductoisomerase: ilvC (H3309_00060).
3. 3-Hydroxy-3-methyl-2-oxobutanoic acid => (R)-2,3-Dihydroxy-3-methylbutanoate. (R)-2,3-Dihydroxy-3-methylbutanoate + NADP+ <=> 3-Hydroxy-3-methyl-2-oxobutanoic acid + NADPH + H+ (R04440, EC 1.1.1.86). Catalysed by ketol-acid reductoisomerase: ilvC.
  Alternative to steps 2-3: (S)-2-Acetolactate => (R)-2,3-Dihydroxy-3-methylbutanoate. (R)-2,3-Dihydroxy-3-methylbutanoate + NADP+ <=> (S)-2-Acetolactate + NADPH + H+ (R04439, EC 1.1.1.86). Catalysed by ketol-acid reductoisomerase: ilvC.
4. (R)-2,3-Dihydroxy-3-methylbutanoate => 3-Methyl-2-oxobutanoic acid. (R)-2,3-Dihydroxy-3-methylbutanoate <=> 3-Methyl-2-oxobutanoic acid + H2O (R04441, EC 4.2.1.9). Catalysed by dihydroxy-acid dehydratase: ilvD (H3309_03245).
5. 3-Methyl-2-oxobutanoic acid <=> L-Valine. L-Valine + 2-Oxoglutarate <=> 3-Methyl-2-oxobutanoic acid + L-Glutamate (R01214, EC 2.6.1.42). Catalysed by branched-chain amino acid aminotransferase: H3309_05700.
6. New starting compound: 2-Oxobutanoate => (S)-2-Aceto-2-hydroxybutanoate. Pyruvate + 2-Oxobutanoate <=> (S)-2-Aceto-2-hydroxybutanoate + CO2 (R08648, EC 2.2.1.6). Catalysed by acetolactate synthase I/II/III large subunit: H3309_00080, H3309_00335; acetolactate synthase I/III small subunit: ilvN.
7. (S)-2-Aceto-2-hydroxybutanoate <=> (R)-3-Hydroxy-3-methyl-2-oxopentanoate (R05069, EC 1.1.1.86). Catalysed by ketol-acid reductoisomerase: ilvC.
8. (R)-3-Hydroxy-3-methyl-2-oxopentanoate => (R)-2,3-Dihydroxy-3-methylpentanoate. (R)-2,3-Dihydroxy-3-methylpentanoate + NADP+ <=> (R)-3-Hydroxy-3-methyl-2-oxopentanoate + NADPH + H+ (R05068, EC 1.1.1.86). Catalysed by ketol-acid reductoisomerase: ilvC.
9. (R)-2,3-Dihydroxy-3-methylpentanoate => (S)-3-Methyl-2-oxopentanoic acid. (R)-2,3-Dihydroxy-3-methylpentanoate <=> (S)-3-Methyl-2-oxopentanoic acid + H2O (R05070, EC 4.2.1.9). Catalysed by dihydroxy-acid dehydratase: ilvD.
10. (S)-3-Methyl-2-oxopentanoic acid <=> L-Isoleucine. L-Isoleucine + 2-Oxoglutarate <=> (S)-3-Methyl-2-oxopentanoic acid + L-Glutamate (R02199, EC 2.6.1.42). Catalysed by branched-chain amino acid aminotransferase: H3309_05700.

## Lysine biosynthesis, succinyl-DAP pathway, aspartate => lysine (module M00016, complete in this genome)
1. L-Aspartate => 4-Phospho-L-aspartate. ATP + L-Aspartate <=> ADP + 4-Phospho-L-aspartate (R00480, EC 2.7.2.4). Catalysed by aspartate kinase: H3309_14485.
2. 4-Phospho-L-aspartate => L-Aspartate 4-semialdehyde. L-Aspartate 4-semialdehyde + Orthophosphate + NADP+ <=> 4-Phospho-L-aspartate + NADPH + H+ (R02291, EC 1.2.1.11). Catalysed by aspartate-semialdehyde dehydrogenase: H3309_06280.
3. L-Aspartate 4-semialdehyde => (2S,4S)-4-Hydroxy-2,3,4,5-tetrahydrodipicolinate. L-Aspartate 4-semialdehyde + Pyruvate <=> (2S,4S)-4-Hydroxy-2,3,4,5-tetrahydrodipicolinate + H2O (R10147, EC 4.3.3.7). Catalysed by 4-hydroxy-tetrahydrodipicolinate synthase: H3309_05655.
4. (2S,4S)-4-Hydroxy-2,3,4,5-tetrahydrodipicolinate => 2,3,4,5-Tetrahydrodipicolinate. 2,3,4,5-Tetrahydrodipicolinate + NAD+ + H2O <=> (2S,4S)-4-Hydroxy-2,3,4,5-tetrahydrodipicolinate + NADH + H+ (R04198, EC 1.17.1.8). Catalysed by 4-hydroxy-tetrahydrodipicolinate reductase: H3309_16305. Alternatively: 2,3,4,5-Tetrahydrodipicolinate + NADP+ + H2O <=> (2S,4S)-4-Hydroxy-2,3,4,5-tetrahydrodipicolinate + NADPH + H+ (R04199, EC 1.17.1.8). Catalysed by 4-hydroxy-tetrahydrodipicolinate reductase: H3309_16305.
5. 2,3,4,5-Tetrahydrodipicolinate => N-Succinyl-2-L-amino-6-oxoheptanedioate. Succinyl-CoA + 2,3,4,5-Tetrahydrodipicolinate + H2O <=> CoA + N-Succinyl-2-L-amino-6-oxoheptanedioate (R04365, EC 2.3.1.117). Catalysed by 2,3,4,5-tetrahydropyridine-2,6-dicarboxylate N-succinyltransferase: dapD (H3309_12840).
6. N-Succinyl-2-L-amino-6-oxoheptanedioate => N-Succinyl-LL-2,6-diaminoheptanedioate. N-Succinyl-LL-2,6-diaminoheptanedioate + 2-Oxoglutarate <=> N-Succinyl-2-L-amino-6-oxoheptanedioate + L-Glutamate (R04475, EC 2.6.1.17). Catalysed by acetylornithine/N-succinyldiaminopimelate aminotransferase: H3309_03325; N-succinyldiaminopimelate aminotransferase: H3309_11440.
7. N-Succinyl-LL-2,6-diaminoheptanedioate => LL-2,6-Diaminoheptanedioate. N-Succinyl-LL-2,6-diaminoheptanedioate + H2O <=> Succinate + LL-2,6-Diaminoheptanedioate (R02734, EC 3.5.1.18). Catalysed by succinyl-diaminopimelate desuccinylase: dapE (H3309_13425).
8. LL-2,6-Diaminoheptanedioate <=> meso-2,6-Diaminoheptanedioate (R02735, EC 5.1.1.7). Catalysed by diaminopimelate epimerase: H3309_11270.
9. meso-2,6-Diaminoheptanedioate => L-Lysine. meso-2,6-Diaminoheptanedioate <=> L-Lysine + CO2 (R00451, EC 4.1.1.20). Catalysed by diaminopimelate decarboxylase: lysA (H3309_01905), H3309_05585.

## Histidine biosynthesis, PRPP => histidine (module M00026, complete in this genome)
1. 5-Phospho-alpha-D-ribose 1-diphosphate => 1-(5-Phospho-D-ribosyl)-ATP. 1-(5-Phospho-D-ribosyl)-ATP + Diphosphate <=> ATP + 5-Phospho-alpha-D-ribose 1-diphosphate (R01071, EC 2.4.2.17). Catalysed by ATP phosphoribosyltransferase: H3309_11500; ATP phosphoribosyltransferase regulatory subunit: H3309_03800.
2. 1-(5-Phospho-D-ribosyl)-ATP => Phosphoribosyl-AMP. 1-(5-Phospho-D-ribosyl)-ATP + H2O <=> Phosphoribosyl-AMP + Diphosphate (R04035, EC 3.6.1.31). Catalysed by phosphoribosyl-ATP pyrophosphohydrolase: H3309_12015.
3. Phosphoribosyl-AMP => 5-(5-Phospho-D-ribosylaminoformimino)-1-(5-phosphoribosyl)-imidazole-4-carboxamide. Phosphoribosyl-AMP + H2O <=> 5-(5-Phospho-D-ribosylaminoformimino)-1-(5-phosphoribosyl)-imidazole-4-carboxamide (R04037, EC 3.5.4.19). Catalysed by phosphoribosyl-AMP cyclohydrolase: hisI (H3309_07305).
4. 5-(5-Phospho-D-ribosylaminoformimino)-1-(5-phosphoribosyl)-imidazole-4-carboxamide <=> N-(5'-Phospho-D-1'-ribulosylformimino)-5-amino-1-(5''-phospho-D-ribosyl)-4-imidazolecarboxamide (R04640, EC 5.3.1.16). Catalysed by phosphoribosylformimino-5-aminoimidazole carboxamide ribotide isomerase: hisA (H3309_12005).
5. N-(5'-Phospho-D-1'-ribulosylformimino)-5-amino-1-(5''-phospho-D-ribosyl)-4-imidazolecarboxamide => D-erythro-1-(Imidazol-4-yl)glycerol 3-phosphate. N-(5'-Phospho-D-1'-ribulosylformimino)-5-amino-1-(5''-phospho-D-ribosyl)-4-imidazolecarboxamide + L-Glutamine <=> D-erythro-1-(Imidazol-4-yl)glycerol 3-phosphate + 1-(5'-Phosphoribosyl)-5-amino-4-imidazolecarboxamide + L-Glutamate (R04558, EC 4.3.2.10). Catalysed by imidazole glycerol-phosphate synthase subunit HisF: hisF (H3309_12010); imidazole glycerol-phosphate synthase subunit HisH: hisH (H3309_12000).
6. D-erythro-1-(Imidazol-4-yl)glycerol 3-phosphate => 3-(Imidazol-4-yl)-2-oxopropyl phosphate. D-erythro-1-(Imidazol-4-yl)glycerol 3-phosphate <=> 3-(Imidazol-4-yl)-2-oxopropyl phosphate + H2O (R03457, EC 4.2.1.19). Catalysed by imidazoleglycerol-phosphate dehydratase: hisB (H3309_11995).
7. 3-(Imidazol-4-yl)-2-oxopropyl phosphate => L-Histidinol phosphate. L-Histidinol phosphate + 2-Oxoglutarate <=> 3-(Imidazol-4-yl)-2-oxopropyl phosphate + L-Glutamate (R03243, EC 2.6.1.9). Catalysed by histidinol-phosphate aminotransferase: H3309_00315, H3309_07660.
8. L-Histidinol phosphate => L-Histidinol. L-Histidinol phosphate + H2O <=> L-Histidinol + Orthophosphate (R03013, EC 3.1.3.15). Catalysed by histidinol-phosphatase: hisN (H3309_03155).
9. L-Histidinol => L-Histidinal. L-Histidinol + NAD+ <=> L-Histidinal + NADH + H+ (R03012, EC 1.1.1.23). Catalysed by histidinol dehydrogenase: hisD (H3309_11505).
10. L-Histidinal => L-Histidine. L-Histidinal + H2O + NAD+ <=> L-Histidine + NADH + H+ (R01163, EC 1.1.1.23). Catalysed by histidinol dehydrogenase: hisD.

## Shikimate pathway, phosphoenolpyruvate + erythrose-4P => chorismate (module M00022, complete in this genome)
1. Phosphoenolpyruvate + D-Erythrose 4-phosphate => 2-Dehydro-3-deoxy-D-arabino-heptonate 7-phosphate. Phosphoenolpyruvate + D-Erythrose 4-phosphate + H2O <=> 2-Dehydro-3-deoxy-D-arabino-heptonate 7-phosphate + Orthophosphate (R01826, EC 2.5.1.54). Catalysed by 3-deoxy-7-phosphoheptulonate synthase: H3309_06520.
2. 2-Dehydro-3-deoxy-D-arabino-heptonate 7-phosphate => 3-Dehydroquinate. 2-Dehydro-3-deoxy-D-arabino-heptonate 7-phosphate <=> 3-Dehydroquinate + Orthophosphate (R03083, EC 4.2.3.4). Catalysed by 3-dehydroquinate synthase: H3309_02955.
3. 3-Dehydroquinate => 3-Dehydroshikimate. 3-Dehydroquinate <=> 3-Dehydroshikimate + H2O (R03084, EC 4.2.1.10). Catalysed by 3-dehydroquinate dehydratase II: H3309_08090.
4. 3-Dehydroshikimate => Shikimate. Shikimate + NADP+ <=> 3-Dehydroshikimate + NADPH + H+ (R02413, EC 1.1.1.25). Catalysed by shikimate dehydrogenase: H3309_15765.
5. Shikimate => Shikimate 3-phosphate. ATP + Shikimate <=> ADP + Shikimate 3-phosphate (R02412, EC 2.7.1.71). Catalysed by shikimate kinase: H3309_02950.
6. Shikimate 3-phosphate => 5-O-(1-Carboxyvinyl)-3-phosphoshikimate. Phosphoenolpyruvate + Shikimate 3-phosphate <=> Orthophosphate + 5-O-(1-Carboxyvinyl)-3-phosphoshikimate (R03460, EC 2.5.1.19). Catalysed by 3-phosphoshikimate 1-carboxyvinyltransferase: aroA (H3309_03525).
7. 5-O-(1-Carboxyvinyl)-3-phosphoshikimate => Chorismate. 5-O-(1-Carboxyvinyl)-3-phosphoshikimate <=> Chorismate + Orthophosphate (R01714, EC 4.2.3.5). Catalysed by chorismate synthase: aroC (H3309_05265).

## Tryptophan biosynthesis, chorismate => tryptophan (module M00023, complete in this genome)
1. Chorismate => Anthranilate. Chorismate + Ammonia <=> Anthranilate + Pyruvate + H2O (R00985, EC 4.1.3.27). Catalysed by anthranilate synthase component I: H3309_03970; anthranilate synthase component II: H3309_03955. Alternatively: Chorismate + L-Glutamine <=> Anthranilate + Pyruvate + L-Glutamate (R00986, EC 4.1.3.27). Catalysed by anthranilate synthase component I: H3309_03970; anthranilate synthase component II: H3309_03955.
2. Anthranilate => N-(5-Phospho-D-ribosyl)anthranilate. N-(5-Phospho-D-ribosyl)anthranilate + Diphosphate <=> Anthranilate + 5-Phospho-alpha-D-ribose 1-diphosphate (R01073, EC 2.4.2.18). Catalysed by anthranilate phosphoribosyltransferase: trpD (H3309_03950).
3. N-(5-Phospho-D-ribosyl)anthranilate <=> 1-(2-Carboxyphenylamino)-1-deoxy-D-ribulose 5-phosphate (R03509, EC 5.3.1.24). Catalysed by phosphoribosylanthranilate isomerase: H3309_15435.
4. 1-(2-Carboxyphenylamino)-1-deoxy-D-ribulose 5-phosphate => Indoleglycerol phosphate. 1-(2-Carboxyphenylamino)-1-deoxy-D-ribulose 5-phosphate <=> Indoleglycerol phosphate + CO2 + H2O (R03508, EC 4.1.1.48). Catalysed by indole-3-glycerol phosphate synthase: trpC (H3309_10200).
5. Indoleglycerol phosphate => L-Tryptophan. L-Serine + Indoleglycerol phosphate <=> L-Tryptophan + D-Glyceraldehyde 3-phosphate + H2O (R02722, EC 4.2.1.20). Catalysed by tryptophan synthase alpha chain: H3309_15425; tryptophan synthase beta chain: trpB (H3309_15430).

## Glycolysis, core module involving three-carbon compounds (module M00002, complete in this genome)
1. Glycerone phosphate <=> D-Glyceraldehyde 3-phosphate. D-Glyceraldehyde 3-phosphate <=> Glycerone phosphate (R01015, EC 5.3.1.1). Catalysed by triosephosphate isomerase (TIM): H3309_03960.
2. D-Glyceraldehyde 3-phosphate <=> 3-Phospho-D-glyceroyl phosphate. D-Glyceraldehyde 3-phosphate + Orthophosphate + NAD+ <=> 3-Phospho-D-glyceroyl phosphate + NADH + H+ (R01061, EC 1.2.1.12). Catalysed by glyceraldehyde 3-phosphate dehydrogenase (phosphorylating): gap (H3309_04600).
3. 3-Phospho-D-glyceroyl phosphate <=> 3-Phospho-D-glycerate. ATP + 3-Phospho-D-glycerate <=> ADP + 3-Phospho-D-glyceroyl phosphate (R01512, EC 2.7.2.3). Catalysed by phosphoglycerate kinase: H3309_04605.
4. 3-Phospho-D-glycerate <=> 2-Phospho-D-glycerate. 2-Phospho-D-glycerate <=> 3-Phospho-D-glycerate (R01518, EC 5.4.2.11). Catalysed by 2,3-bisphosphoglycerate-dependent phosphoglycerate mutase: gpmA (H3309_11360); 2,3-bisphosphoglycerate-dependent phosphoglycerate mutase: H3309_03200, H3309_10765.
5. 2-Phospho-D-glycerate <=> Phosphoenolpyruvate. 2-Phospho-D-glycerate <=> Phosphoenolpyruvate + H2O (R00658, EC 4.2.1.11). Catalysed by enolase 1/2/3: eno (H3309_03420).
6. Phosphoenolpyruvate => Pyruvate. ATP + Pyruvate <=> ADP + Phosphoenolpyruvate (R00200, EC 2.7.1.40). Catalysed by pyruvate kinase: pyk (H3309_14830).

## Threonine biosynthesis, aspartate => homoserine => threonine (module M00018, complete in this genome)
1. L-Aspartate => 4-Phospho-L-aspartate. Reaction R00480 (H3309_14485), as in step 1 of module M00016.
2. 4-Phospho-L-aspartate => L-Aspartate 4-semialdehyde. Reaction R02291 (H3309_06280), as in step 2 of module M00016.
3. L-Aspartate 4-semialdehyde => L-Homoserine. L-Homoserine + NAD+ <=> L-Aspartate 4-semialdehyde + NADH + H+ (R01773, EC 1.1.1.3). Catalysed by homoserine dehydrogenase: H3309_14730. Alternatively: L-Homoserine + NADP+ <=> L-Aspartate 4-semialdehyde + NADPH + H+ (R01775, EC 1.1.1.3). Catalysed by homoserine dehydrogenase: H3309_14730.
4. L-Homoserine => O-Phospho-L-homoserine. ATP + L-Homoserine <=> ADP + O-Phospho-L-homoserine (R01771, EC 2.7.1.39). Catalysed by homoserine kinase type II: thrB (H3309_04070).
5. O-Phospho-L-homoserine => L-Threonine. O-Phospho-L-homoserine + H2O <=> L-Threonine + Orthophosphate (R01466, EC 4.2.3.1). Catalysed by threonine synthase: H3309_15195.

## Ornithine biosynthesis, glutamate => ornithine (module M00028, complete in this genome)
1. L-Glutamate => N-Acetyl-L-glutamate. Acetyl-CoA + L-Glutamate <=> CoA + N-Acetyl-L-glutamate (R00259, EC 2.3.1.1). Catalysed by glutamate N-acetyltransferase / amino-acid N-acetyltransferase: H3309_01240.
2. N-Acetyl-L-glutamate => N-Acetyl-L-glutamate 5-phosphate. ATP + N-Acetyl-L-glutamate <=> ADP + N-Acetyl-L-glutamate 5-phosphate (R02649, EC 2.7.2.8). Catalysed by acetylglutamate kinase: argB (H3309_02535).
3. N-Acetyl-L-glutamate 5-phosphate => N-Acetyl-L-glutamate 5-semialdehyde. N-Acetyl-L-glutamate 5-semialdehyde + Orthophosphate + NADP+ <=> N-Acetyl-L-glutamate 5-phosphate + NADPH + H+ (R03443, EC 1.2.1.38). Catalysed by N-acetyl-gamma-glutamyl-phosphate reductase: H3309_04875.
4. N-Acetyl-L-glutamate 5-semialdehyde => N-Acetylornithine. N-Acetylornithine + 2-Oxoglutarate <=> N-Acetyl-L-glutamate 5-semialdehyde + L-Glutamate (R02283, EC 2.6.1.11). Catalysed by acetylornithine/N-succinyldiaminopimelate aminotransferase: H3309_03325.
5. N-Acetylornithine => L-Ornithine. N-Acetylornithine + L-Glutamate <=> L-Ornithine + N-Acetyl-L-glutamate (R02282, EC 2.3.1.35). Catalysed by glutamate N-acetyltransferase / amino-acid N-acetyltransferase: H3309_01240.

## Pentose phosphate pathway, non-oxidative phase, fructose-6P => ribose-5P (module M00007, complete in this genome)
1. D-Fructose 6-phosphate + D-Glyceraldehyde 3-phosphate <=> D-Erythrose 4-phosphate + D-Xylulose 5-phosphate (R01067, EC 2.2.1.1). Catalysed by transketolase: tkt (H3309_04595).
2. D-Erythrose 4-phosphate + D-Fructose 6-phosphate <=> Sedoheptulose 7-phosphate + D-Glyceraldehyde 3-phosphate. Sedoheptulose 7-phosphate + D-Glyceraldehyde 3-phosphate <=> D-Erythrose 4-phosphate + D-Fructose 6-phosphate (R08575, EC 2.2.1.2). Catalysed by transaldolase: fsa (H3309_10755).
3. Sedoheptulose 7-phosphate + D-Glyceraldehyde 3-phosphate <=> D-Ribose 5-phosphate + D-Xylulose 5-phosphate (R01641, EC 2.2.1.1). Catalysed by transketolase: tkt.
4. D-Xylulose 5-phosphate <=> D-Ribulose 5-phosphate. D-Ribulose 5-phosphate <=> D-Xylulose 5-phosphate (R01529, EC 5.1.3.1). Catalysed by ribulose-phosphate 3-epimerase: H3309_13690.
5. D-Ribulose 5-phosphate <=> D-Ribose 5-phosphate. D-Ribose 5-phosphate <=> D-Ribulose 5-phosphate (R01056, EC 5.3.1.6). Catalysed by ribose 5-phosphate isomerase B: rpiB (H3309_12810).

## Serine biosynthesis, glycerate-3P => serine (module M00020, complete in this genome)
1. 3-Phospho-D-glycerate <=> 3-Phosphonooxypyruvate. 3-Phospho-D-glycerate + NAD+ <=> 3-Phosphonooxypyruvate + NADH + H+ (R01513, EC 1.1.1.95). Catalysed by D-3-phosphoglycerate dehydrogenase / 2-oxoglutarate reductase: H3309_03805.
2. 3-Phosphonooxypyruvate <=> O-Phospho-L-serine. O-Phospho-L-serine + 2-Oxoglutarate <=> 3-Phosphonooxypyruvate + L-Glutamate (R04173, EC 2.6.1.52). Catalysed by phosphoserine aminotransferase: H3309_03810.
3. O-Phospho-L-serine => L-Serine. O-Phospho-L-serine + H2O <=> L-Serine + Orthophosphate (R00582, EC 3.1.3.3). Catalysed by phosphoserine phosphatase: serB (H3309_00105).

## Citrate cycle, first carbon oxidation, oxaloacetate => 2-oxoglutarate (module M00010, complete in this genome)
1. Oxaloacetate + Acetyl-CoA => Citrate. Citrate + CoA <=> Acetyl-CoA + H2O + Oxaloacetate (R00351, EC 2.3.3.1). Catalysed by citrate synthase: H3309_10520.
2. Citrate => Isocitrate. Citrate <=> cis-Aconitate + H2O (R01325, EC 4.2.1.3). Catalysed by aconitate hydratase: acnA (H3309_15640). Then: Isocitrate <=> cis-Aconitate + H2O (R01900, EC 4.2.1.3). Catalysed by aconitate hydratase: acnA. Alternatively: Citrate <=> Isocitrate (R01324, EC 4.2.1.3). Catalysed by aconitate hydratase: acnA.
3. Isocitrate => 2-Oxoglutarate. Isocitrate + NADP+ <=> Oxalosuccinate + NADPH + H+ (R01899, EC 1.1.1.42). Catalysed by isocitrate dehydrogenase: H3309_03695. Then: Oxalosuccinate <=> 2-Oxoglutarate + CO2 (R00268, EC 1.1.1.42). Catalysed by isocitrate dehydrogenase: H3309_03695. Alternatively: Isocitrate + NADP+ <=> 2-Oxoglutarate + CO2 + NADPH + H+ (R00267, EC 1.1.1.42). Catalysed by isocitrate dehydrogenase: H3309_03695.

## Proline biosynthesis, glutamate => proline (module M00015, complete in this genome)
1. L-Glutamate => L-Glutamyl 5-phosphate. ATP + L-Glutamate <=> ADP + L-Glutamyl 5-phosphate (R00239, EC 2.7.2.11). Catalysed by glutamate 5-kinase: H3309_16600.
2. L-Glutamyl 5-phosphate => L-Glutamate 5-semialdehyde. L-Glutamate 5-semialdehyde + Orthophosphate + NADP+ <=> L-Glutamyl 5-phosphate + NADPH + H+ (R03313, EC 1.2.1.41). Catalysed by glutamate-5-semialdehyde dehydrogenase: H3309_16590.
3. L-Glutamate 5-semialdehyde => (S)-1-Pyrroline-5-carboxylate. L-Glutamate 5-semialdehyde <=> (S)-1-Pyrroline-5-carboxylate + H2O (R03314). Non-enzymatic.
4. (S)-1-Pyrroline-5-carboxylate => L-Proline. L-Proline + NADP+ <=> (S)-1-Pyrroline-5-carboxylate + NADPH + H+ (R01251, EC 1.5.1.2). Catalysed by pyrroline-5-carboxylate reductase: H3309_05685.

## Arginine biosynthesis, ornithine => arginine (module M00844, complete in this genome)
1. Carbamoyl phosphate + L-Ornithine => L-Citrulline. Carbamoyl phosphate + L-Ornithine <=> Orthophosphate + L-Citrulline (R01398, EC 2.1.3.3). Catalysed by ornithine carbamoyltransferase: argF (H3309_03330).
2. L-Citrulline + L-Aspartate => N-(L-Arginino)succinate. ATP + L-Citrulline + L-Aspartate <=> AMP + Diphosphate + N-(L-Arginino)succinate (R01954, EC 6.3.4.5). Catalysed by argininosuccinate synthase: H3309_15325.
3. N-(L-Arginino)succinate => L-Arginine + Fumarate. N-(L-Arginino)succinate <=> Fumarate + L-Arginine (R01086, EC 4.3.2.1). Catalysed by argininosuccinate lyase: argH (H3309_01915).

## Cysteine biosynthesis, serine => cysteine (module M00021, complete in this genome)
1. L-Serine => O-Acetyl-L-serine. L-Serine + Acetyl-CoA <=> O-Acetyl-L-serine + CoA (R00586, EC 2.3.1.30). Catalysed by serine O-acetyltransferase: H3309_07380.
2. O-Acetyl-L-serine + Hydrogen sulfide => L-Cysteine. O-Acetyl-L-serine + Hydrogen sulfide <=> L-Cysteine + Acetate (R00897, EC 2.5.1.47). Catalysed by cysteine synthase: cysK (H3309_15905), H3309_16690.

## Methionine biosynthesis, aspartate => homoserine => methionine (module M00017, partly present)
1. L-Aspartate => 4-Phospho-L-aspartate. Reaction R00480 (H3309_14485), as in step 1 of module M00016.
2. 4-Phospho-L-aspartate => L-Aspartate 4-semialdehyde. Reaction R02291 (H3309_06280), as in step 2 of module M00016.
3. L-Aspartate 4-semialdehyde => L-Homoserine. Reaction R01773 (H3309_14730), as in step 3 of module M00018. Alternatively: Reaction R01775 (H3309_14730), as in step 3 of module M00018.
4. L-Homoserine => O-Succinyl-L-homoserine. Succinyl-CoA + L-Homoserine <=> CoA + O-Succinyl-L-homoserine (R01777, EC 2.3.1.46). Catalysed by homoserine O-acetyltransferase/O-succinyltransferase: H3309_07655.
5. O-Succinyl-L-homoserine => L-Cystathionine. Reaction R03260. No gene is listed for this step.
6. From the product of step 3: L-Homoserine => O-Phospho-L-homoserine. Reaction R01771 (thrB), as in step 4 of module M00018.
7. O-Phospho-L-homoserine => L-Cystathionine. Reaction R13363. No gene is listed for this step.
8. L-Cystathionine => L-Homocysteine. L-Cystathionine + H2O <=> L-Homocysteine + Ammonia + Pyruvate (R01286, EC 4.4.1.13). Catalysed by cysteine-S-conjugate beta-lyase: metC (H3309_04365).
9. L-Homocysteine => L-Methionine. 5-Methyltetrahydrofolate + L-Homocysteine <=> Tetrahydrofolate + L-Methionine (R00946, EC 2.1.1.13). Catalysed by 5-methyltetrahydrofolate--homocysteine methyltransferase: metH (H3309_07805), H3309_07810. Alternatively: 5-Methyltetrahydropteroyltri-L-glutamate + L-Homocysteine <=> Tetrahydropteroyltri-L-glutamate + L-Methionine (R04405, EC 2.1.1.14). Catalysed by 5-methyltetrahydropteroyltriglutamate--homocysteine methyltransferase: H3309_03490.

## Phenylalanine biosynthesis, chorismate => phenylpyruvate => phenylalanine (module M00024, partly present)
1. Chorismate <=> Prephenate (R01715, EC 5.4.99.5). Catalysed by chorismate mutase: H3309_08920.
2. Prephenate => Phenylpyruvate. Prephenate <=> Phenylpyruvate + H2O + CO2 (R01373, EC 4.2.1.51). Catalysed by prephenate dehydratase: H3309_06130.
3. Phenylpyruvate => L-Phenylalanine. L-Phenylalanine + 2-Oxoglutarate <=> Phenylpyruvate + L-Glutamate (R00694, EC 2.6.1.1, 2.6.1.9). Catalysed by aspartate aminotransferase: H3309_01115; histidinol-phosphate aminotransferase: H3309_00315, H3309_07660.

## Isoleucine biosynthesis, pyruvate => 2-oxobutanoate (module M00535, partly present)
1. Pyruvate => (R)-2-Methylmalate. Reaction R07399. No gene is listed for this step.
2. (R)-2-Methylmalate => 2-Methylmaleate. (R)-2-Methylmalate <=> 2-Methylmaleate + H2O (R03896, EC 4.2.1.35). Catalysed by 3-isopropylmalate/(R)-2-methylmalate dehydratase large subunit: H3309_03665, leuC (H3309_13520); 3-isopropylmalate/(R)-2-methylmalate dehydratase small subunit: leuD (H3309_03670), leuD (H3309_06265).
3. 2-Methylmaleate => D-erythro-3-Methylmalate. 2-Methylmaleate + H2O <=> D-erythro-3-Methylmalate (R03898, EC 4.2.1.35). Catalysed by 3-isopropylmalate/(R)-2-methylmalate dehydratase large subunit: H3309_03665, leuC; 3-isopropylmalate/(R)-2-methylmalate dehydratase small subunit: leuD.
4. D-erythro-3-Methylmalate => 2-Oxobutanoate. 2-Oxobutanoate + CO2 + NADH + H+ <=> D-erythro-3-Methylmalate + NAD+ (R00994, EC 1.1.1.85). Catalysed by 3-isopropylmalate dehydrogenase: leuB (H3309_06270).

## Further reactions
  L-Threonine => 2-Oxobutanoate. L-Threonine <=> 2-Oxobutanoate + Ammonia (R00996, EC 4.3.1.19). Catalysed by threonine dehydratase: H3309_02710, H3309_07745, H3309_09000.
  L-Methionine => S-Adenosyl-L-methionine. Orthophosphate + Diphosphate + S-Adenosyl-L-methionine <=> ATP + L-Methionine + H2O (R00177, EC 2.5.1.6). Catalysed by S-adenosylmethionine synthetase: H3309_16500.
  D-Fructose 1,6-bisphosphate <=> D-Glyceraldehyde 3-phosphate. D-Fructose 1,6-bisphosphate <=> Glycerone phosphate + D-Glyceraldehyde 3-phosphate (R01068, EC 4.1.2.13). Catalysed by fructose-bisphosphate aldolase, class I: H3309_04620.
  Prephenate => 3-(4-Hydroxyphenyl)pyruvate. Prephenate + NAD+ <=> 3-(4-Hydroxyphenyl)pyruvate + CO2 + NADH + H+ (R01728, EC 1.3.1.12). Catalysed by cyclohexadieny/prephenate dehydrogenase: H3309_07665.
  3-(4-Hydroxyphenyl)pyruvate => L-Tyrosine. L-Tyrosine + 2-Oxoglutarate <=> 3-(4-Hydroxyphenyl)pyruvate + L-Glutamate (R00734, EC 2.6.1.1, 2.6.1.9). Catalysed by aspartate aminotransferase: H3309_01115; histidinol-phosphate aminotransferase: H3309_00315, H3309_07660.
  L-Arogenate => L-Tyrosine. L-Arogenate + NAD+ <=> L-Tyrosine + CO2 + NADH + H+ (R00732, EC 1.3.1.43). Catalysed by cyclohexadieny/prephenate dehydrogenase: H3309_07665.
  L-Arogenate => L-Phenylalanine. L-Arogenate <=> L-Phenylalanine + H2O + CO2 (R00691, EC 4.2.1.51). Catalysed by prephenate dehydratase: H3309_06130.
  D-Ribose 5-phosphate => 5-Phospho-alpha-D-ribose 1-diphosphate. ATP + D-Ribose 5-phosphate <=> AMP + 5-Phospho-alpha-D-ribose 1-diphosphate (R01049, EC 2.7.6.1). Catalysed by ribose-phosphate pyrophosphokinase: H3309_12505.
  3-Methyl-2-oxobutanoic acid => alpha-Isopropylmalate. alpha-Isopropylmalate + CoA <=> Acetyl-CoA + 3-Methyl-2-oxobutanoic acid + H2O (R01213, EC 2.3.3.13). Catalysed by 2-isopropylmalate synthase: leuA (H3309_14480).
  alpha-Isopropylmalate => (2R,3S)-3-Isopropylmalate. (2R,3S)-3-Isopropylmalate <=> alpha-Isopropylmalate (R10170, EC 4.2.1.33). Catalysed by 3-isopropylmalate/(R)-2-methylmalate dehydratase large subunit: H3309_03665, leuC; 3-isopropylmalate/(R)-2-methylmalate dehydratase small subunit: leuD.
  (2R,3S)-3-Isopropylmalate => 4-Methyl-2-oxopentanoate. (2R,3S)-3-Isopropylmalate + NAD+ <=> 4-Methyl-2-oxopentanoate + CO2 + NADH + H+ (R10052, EC 1.1.1.85). Catalysed by 3-isopropylmalate dehydrogenase: leuB.
  L-Aspartate <=> Oxaloacetate. L-Aspartate + 2-Oxoglutarate <=> Oxaloacetate + L-Glutamate (R00355, EC 2.6.1.1). Catalysed by aspartate aminotransferase: H3309_01115.
  L-Glutamate => L-Glutamine. ATP + L-Glutamate + Ammonia <=> ADP + Orthophosphate + L-Glutamine (R00253, EC 6.3.1.2). Catalysed by glutamine synthetase: glnA (H3309_13115).
  L-Glutamine => L-Glutamate. 2 L-Glutamate + NADP+ <=> L-Glutamine + 2-Oxoglutarate + NADPH + H+ (R00114, EC 1.4.1.13). Catalysed by glutamate synthase (NADPH) large chain: gltB (H3309_12860); glutamate synthase (NADPH) small chain: H3309_12880.
  L-Threonine <=> Glycine. L-Threonine <=> Glycine + Acetaldehyde (R00751, EC 4.1.2.48). Catalysed by threonine aldolase: H3309_04675, H3309_14895.
  Glycine <=> L-Serine. 5,10-Methylenetetrahydrofolate + Glycine + H2O <=> Tetrahydrofolate + L-Serine (R00945, EC 2.1.2.1). Catalysed by glycine hydroxymethyltransferase: H3309_12805.
  L-Serine => Pyruvate. L-Serine <=> Pyruvate + Ammonia (R00220, EC 4.3.1.19). Catalysed by threonine dehydratase: H3309_02710, H3309_07745, H3309_09000.
  (S)-1-Pyrroline-5-carboxylate => L-Proline. L-Proline + NAD+ <=> (S)-1-Pyrroline-5-carboxylate + NADH + H+ (R01248, EC 1.5.1.2). Catalysed by pyrroline-5-carboxylate reductase: H3309_05685.
  O-Phospho-L-serine => L-Cysteine. O-Phospho-L-serine + Hydrogen sulfide <=> L-Cysteine + Orthophosphate (R07274, EC 2.5.1.47). Catalysed by cysteine synthase: cysK, H3309_16690.
  L-Phenylalanine => L-Tyrosine. Tetrahydrobiopterin + L-Phenylalanine + Oxygen <=> Dihydrobiopterin + L-Tyrosine + H2O (R01795, EC 1.14.16.1). Catalysed by phenylalanine-4-hydroxylase: H3309_15560.
  L-Histidinol => L-Histidine. L-Histidinol + 2 NAD+ + H2O <=> L-Histidine + 2 NADH + 2 H+ (R01158, EC 1.1.1.23). Catalysed by histidinol dehydrogenase: hisD.
  L-Leucine <=> 4-Methyl-2-oxopentanoate. L-Leucine + 2-Oxoglutarate <=> 4-Methyl-2-oxopentanoate + L-Glutamate (R01090, EC 2.6.1.42). Catalysed by branched-chain amino acid aminotransferase: H3309_05700.

## Modules complete in this genome
  Valine/isoleucine biosynthesis, pyruvate => valine / 2-oxobutanoate => isoleucine (M00019)
  Serine biosynthesis, glycerate-3P => serine (M00020)
  Cysteine biosynthesis, serine => cysteine (M00021)
  Shikimate pathway, phosphoenolpyruvate + erythrose-4P => chorismate (M00022)
  Tryptophan biosynthesis, chorismate => tryptophan (M00023)
  Histidine biosynthesis, PRPP => histidine (M00026)
  Ornithine biosynthesis, glutamate => ornithine (M00028)
  Citrate cycle, first carbon oxidation, oxaloacetate => 2-oxoglutarate (M00010)
  Glycolysis, core module involving three-carbon compounds (M00002)
  PRPP biosynthesis, ribose-5P => PRPP (M00005)
  Pentose phosphate pathway, non-oxidative phase, fructose-6P => ribose-5P (M00007)
  Proline biosynthesis, glutamate => proline (M00015)
  Lysine biosynthesis, succinyl-DAP pathway, aspartate => lysine (M00016)
  Threonine biosynthesis, aspartate => homoserine => threonine (M00018)
  Isoleucine biosynthesis, threonine => 2-oxobutanoate => isoleucine (M00570)
  Leucine biosynthesis, 2-oxoisovalerate => 2-oxoisocaproate (M00432)
  Arginine biosynthesis, ornithine => arginine (M00844)
